output (mishakula-group/BioEMMA_article): D-glucarate degradation I
Organism: an organism or community that the file does not name
7 reactions and 8 genes.

- D-Glucarate => H2O + 5-Dehydro-4-deoxy-D-glucarate in the cytosol. D-Glucarate hydro-lyase (EC 4.2.1.40), encoded by BJKHBEAE_00839 or BJKHBEAE_00840. KEGG R02752; MetaNetX MNXR100220.
- 5-Dehydro-4-deoxy-D-glucarate <=> Pyruvate + Tartronate semialdehyde in the cytosol. 5-Dehydro-4-deoxy-D-glucarate tartronate-semialdehyde-lyase (EC 4.1.2.20), encoded by BJKHBEAE_01061 or BJKHBEAE_01929. KEGG R02754; MetaNetX MNXR100219.
- Pyruvate + Tartronate semialdehyde <=> 2-Dehydro-3-deoxy-D-glucarate in the cytosol. rxn02346 (EC 4.1.2.20), encoded by BJKHBEAE_01061 or BJKHBEAE_01929. KEGG R03277; MetaNetX MNXR108070.
- H+ + Tartronate semialdehyde + NADH => NAD + Glycerate in the cytosol. (R)-Glycerate:NAD+ oxidoreductase (EC 1.1.1.60), encoded by BJKHBEAE_01928 or BJKHBEAE_03838. KEGG R01745; MetaNetX MNXR100682.
- ATP + Glycerate => H+ + ADP + 2-Phospho-D-glycerate in the cytosol. ATP:(R)-glycerate 2-phosphotransferase (EC 2.7.1.165), encoded by BJKHBEAE_01927 or BJKHBEAE_03834. KEGG R08572; MetaNetX MNXR100329.
- H+ + Tartronate semialdehyde + NADPH => NADP + Glycerate in the cytosol. (R)-Glycerate:NADP+ oxidoreductase (EC 1.1.1.60), encoded by BJKHBEAE_01928 or BJKHBEAE_03838. KEGG R01747; MetaNetX MNXR107151.
- D-Glucarate => H2O + 2-Dehydro-3-deoxy-D-glucarate in the cytosol. D-glucarate hydro-lyase (EC 4.2.1.40), encoded by BJKHBEAE_00839 or BJKHBEAE_00840. KEGG R08056; MetaNetX MNXR111637.

Genes: BJKHBEAE_01928, BJKHBEAE_03838, BJKHBEAE_00839, BJKHBEAE_00840, BJKHBEAE_01061, BJKHBEAE_01929, BJKHBEAE_01927, BJKHBEAE_03834